Pathway: Exopolysaccharide biosynthesis - Idiomarina sp. PL1-037
KEGG pathway idp00543
Organism: Idiomarina sp. PL1-037 (Prokaryotes > Bacteria > other Gammaproteobacteria > Idiomarina)
Projected from a reference pathway through KEGG orthologs, so not all of it need apply to this organism.
Class: Metabolism > Glycan biosynthesis and metabolism

Extracellular polysaccharides or exopolysaccharides (EPS) are diverse macromolecules synthesized by microorganisms and secreted into the surrounding environment. Major parts of biofilms for bacterial communities are formed by exopolysaccharides, such as colonic acid, alginate, Psl polysaccharide, poly-N-acetyl-glucosamine and vibrio polysaccharide. Other examples of EPSs include amylovoran and stewartan in plant-pathogenic bacteria, as well as industrially used xanthan.

## Genes
cysE (U0358_00470): (GenBank) serine O-acetyltransferase [K00640; EC 2.3.1.30]
